One subsystem of AGORA 1.03 Fusobacterium nucleatum subsp. animalis 7_1, a genome-scale metabolic model of Fusobacterium nucleatum subsp. animalis 7_1: 6 reactions and 6 genes.

reaction | equation | compartment | EC | gene rule | PMID
glutamate racemase | D-Glutamate ⇌ L-glutamate(1-) | cytosol | 5.1.1.3 | 457405.3.peg.1833 or 457405.3.peg.419 | -
Glutamine Synthetase | ATP + L-glutamate(1-) + Ammonium → ADP + L-glutamine + H+ + phosphate | cytosol | 6.3.1.2 | 457405.3.peg.1306 | -
glutaminase | L-glutamine + H2O → L-glutamate(1-) + Ammonium | cytosol | 1.4.1.13, 1.4.7.1, 3.5.1.2 | 457405.3.peg.1136 | -
Glutamate Decarboxylase | L-glutamate(1-) + H+ → 4-Aminobutanoate + CO2 | cytosol | 4.1.1.15 | 457405.3.peg.201 | -
glutamate dehydrogenase (NAD) | L-glutamate(1-) + H2O + NAD+ → 2-Oxoglutarate + H+ + NADH + Ammonium | cytosol | 1.4.1.2, 1.4.1.3, 1.4.1.4 | 457405.3.peg.890 | -
glutamate dehydrogenase (NADP) | L-glutamate(1-) + H2O + NADP+ ⇌ 2-Oxoglutarate + H+ + NADPH + Ammonium | cytosol | 1.4.1.13, 1.4.1.3, 1.4.1.4 | 457405.3.peg.890 | -

Genes: 457405.3.peg.1306, 457405.3.peg.201, 457405.3.peg.890, 457405.3.peg.1136, 457405.3.peg.1833, 457405.3.peg.419

Subsystem: Glutamate metabolism